A KEGG organism pathway
Organism: Herbaspirillum sp. DW155 (Prokaryotes > Bacteria > Betaproteobacteria > Herbaspirillum) (part 7 of 8)
Genes are placed on KEGG's reference pathway by orthology. The organism may not use every step.

Further reactions
Thiamin diphosphate <=> Thiamin triphosphate. Thiamin diphosphate + ADP <=> Thiamin triphosphate + AMP (R11319, EC 2.7.4.3). Catalysed by adenylate kinase: adk.
1-Phosphatidyl-D-myo-inositol <=> Inositol 1-phosphate. 1-Phosphatidyl-D-myo-inositol + H2O <=> Inositol 1-phosphate + 1,2-Diacyl-sn-glycerol (R03332, EC 3.1.4.3). Catalysed by phospholipase C: HBDW_27850, HBDW_39070.
Inositol 1-phosphate <=> myo-Inositol. Inositol 1-phosphate + H2O <=> myo-Inositol + Orthophosphate (R01185, EC 3.1.3.25). Catalysed by myo-inositol-1(or 4)-monophosphatase: HBDW_15900.
myo-Inositol <=> 2,4,6/3,5-Pentahydroxycyclohexanone. myo-Inositol + NAD+ <=> 2,4,6/3,5-Pentahydroxycyclohexanone + NADH + H+ (R01183, EC 1.1.1.18). Catalysed by myo-inositol 2-dehydrogenase / D-chiro-inositol 1-dehydrogenase: HBDW_39680, iolG (HBDW_39690).
2,4,6/3,5-Pentahydroxycyclohexanone <=> 3D-3,5/4-Trihydroxycyclohexane-1,2-dione. 2,4,6/3,5-Pentahydroxycyclohexanone <=> 3D-3,5/4-Trihydroxycyclohexane-1,2-dione + H2O (R02782, EC 4.2.1.44). Catalysed by inosose dehydratase: iolE (HBDW_39610).
3D-3,5/4-Trihydroxycyclohexane-1,2-dione <=> 5-Deoxy-D-glucuronate. 3D-3,5/4-Trihydroxycyclohexane-1,2-dione + H2O <=> 5-Deoxy-D-glucuronate (R08603, EC 3.7.1.22). Catalysed by 3D-(3,5/4)-trihydroxycyclohexane-1,2-dione acylhydrolase (decyclizing): iolD (HBDW_39620).
5-Deoxy-D-glucuronate <=> 2-Deoxy-5-keto-D-gluconic acid (R08503, EC 5.3.1.30). Catalysed by 5-deoxy-glucuronate isomerase: iolB (HBDW_39600).
Menaquinone <=> Menaquinol. Menaquinone + H+ + NADH <=> Menaquinol + NAD+ (R02964, EC 1.6.5.2). Catalysed by NAD(P)H dehydrogenase (quinone): wrbA (HBDW_34100), HBDW_36820.
4-Hydroxybenzoate <=> 4-Hydroxybenzaldehyde. 4-Hydroxybenzaldehyde + NAD+ + H2O <=> 4-Hydroxybenzoate + NADH + H+ (R01293, EC 1.2.1.28). Catalysed by benzaldehyde dehydrogenase (NAD): HBDW_47190.
4-Hydroxybenzoate <=> 3,4-Dihydroxybenzoate. 4-Hydroxybenzoate + Oxygen + NADPH + H+ <=> 3,4-Dihydroxybenzoate + NADP+ + H2O (R01298, EC 1.14.13.2). Catalysed by p-hydroxybenzoate 3-monooxygenase: HBDW_40720.
2-Polyprenyl-6-methoxyphenol <=> 2-Polyprenyl-6-methoxy-1,4-benzoquinone. 2-Polyprenyl-6-methoxyphenol + Oxygen <=> 2-Polyprenyl-6-methoxy-1,4-benzoquinone + H2O (R08773, EC 1.14.13.-). Catalysed by 2-octaprenyl-6-methoxyphenol hydroxylase: HBDW_06840.
2-Polyprenyl-6-methoxy-1,4-benzoquinone <=> 2-Polyprenyl-3-methyl-6-methoxy-1,4-benzoquinone. 2-Polyprenyl-6-methoxy-1,4-benzoquinone + S-Adenosyl-L-methionine <=> 2-Polyprenyl-3-methyl-6-methoxy-1,4-benzoquinone + S-Adenosyl-L-homocysteine (R08774). Catalysed by demethylmenaquinone methyltransferase / 2-methoxy-6-polyprenyl-1,4-benzoquinol methylase: ubiE.
2-Polyprenyl-3-methyl-6-methoxy-1,4-benzoquinone <=> 2-Polyprenyl-3-methyl-5-hydroxy-6-methoxy-1,4-benzoquinone. 2-Polyprenyl-3-methyl-6-methoxy-1,4-benzoquinone + Reduced acceptor + Oxygen <=> 2-Polyprenyl-3-methyl-5-hydroxy-6-methoxy-1,4-benzoquinone + Acceptor + H2O (R08775, EC 1.14.13.-). Catalysed by 3-demethoxyubiquinol 3-hydroxylase: coq7.
Links Ubiquinol and Ubiquinone. 2 Ubiquinol + Oxygen + 4 H+ <=> 2 Ubiquinone + 2 H2O + 4 H+ (R11325, EC 7.1.1.7). Catalysed by cytochrome bd ubiquinol oxidase subunit I: HBDW_31680; cytochrome bd ubiquinol oxidase subunit II: cydB (HBDW_31690).
Links Ubiquinol and Ubiquinone. 2 Ubiquinol + Oxygen + 8 H+ <=> 2 Ubiquinone + 2 H2O + 8 H+ (R11335, EC 7.1.1.3). Catalysed by cytochrome o ubiquinol oxidase subunit II: cyoA (HBDW_26300); cytochrome o ubiquinol oxidase subunit I: cyoB (HBDW_26290).
meso-2,6-Diaminoheptanedioate <=> UDP-N-acetylmuramoyl-L-alanyl-gamma-D-glutamyl-meso-2,6-diaminopimelate. ATP + UDP-N-acetylmuramoyl-L-alanyl-D-glutamate + meso-2,6-Diaminoheptanedioate <=> ADP + Orthophosphate + UDP-N-acetylmuramoyl-L-alanyl-gamma-D-glutamyl-meso-2,6-diaminopimelate (R02788, EC 6.3.2.13). Catalysed by UDP-N-acetylmuramoyl-L-alanyl-D-glutamate--2,6-diaminopimelate ligase: HBDW_02960.
UDP-N-acetylmuramoyl-L-alanyl-gamma-D-glutamyl-meso-2,6-diaminopimelate <=> UDP-N-acetylmuramoyl-L-alanyl-D-glutamyl-6-carboxy-L-lysyl-D-alanyl-D-alanine. ATP + UDP-N-acetylmuramoyl-L-alanyl-gamma-D-glutamyl-meso-2,6-diaminopimelate + D-Alanyl-D-alanine <=> ADP + Orthophosphate + UDP-N-acetylmuramoyl-L-alanyl-D-glutamyl-6-carboxy-L-lysyl-D-alanyl-D-alanine (R04617, EC 6.3.2.10). Catalysed by UDP-N-acetylmuramoyl-tripeptide--D-alanyl-D-alanine ligase: murF (HBDW_02970).
UDP-N-acetylmuramoyl-L-alanyl-D-glutamyl-6-carboxy-L-lysyl-D-alanyl-D-alanine <=> Undecaprenyl-diphospho-N-acetylmuramoyl-L-alanyl-D-glutamyl-meso-2,6-diaminopimeloyl-D-alanyl-D-alanine. UDP-N-acetylmuramoyl-L-alanyl-D-glutamyl-6-carboxy-L-lysyl-D-alanyl-D-alanine + di-trans,poly-cis-Undecaprenyl phosphate <=> UMP + Undecaprenyl-diphospho-N-acetylmuramoyl-L-alanyl-D-glutamyl-meso-2,6-diaminopimeloyl-D-alanyl-D-alanine (R05630, EC 2.7.8.13). Catalysed by phospho-N-acetylmuramoyl-pentapeptide-transferase: mraY (HBDW_02980).
Undecaprenyl-diphospho-N-acetylmuramoyl-L-alanyl-D-glutamyl-meso-2,6-diaminopimeloyl-D-alanyl-D-alanine <=> Undecaprenyl-diphospho-N-acetylmuramoyl-(N-acetylglucosamine)-L-alanyl-D-glutamyl-meso-2,6-diaminopimeloyl-D-alanyl-D-alanine. Undecaprenyl-diphospho-N-acetylmuramoyl-L-alanyl-D-glutamyl-meso-2,6-diaminopimeloyl-D-alanyl-D-alanine + UDP-N-acetyl-alpha-D-glucosamine <=> Undecaprenyl-diphospho-N-acetylmuramoyl-(N-acetylglucosamine)-L-alanyl-D-glutamyl-meso-2,6-diaminopimeloyl-D-alanyl-D-alanine + UDP (R05032, EC 2.4.1.227). Catalysed by UDP-N-acetylglucosamine--N-acetylmuramyl-(pentapeptide) pyrophosphoryl-undecaprenol N-acetylglucosamine transferase: murG (HBDW_03010).
Sucrose <=> D-Glucose + D-Fructose. Sucrose + H2O <=> D-Fructose + D-Glucose (R00801, EC 3.2.1.20). Catalysed by alpha-glucosidase: HBDW_47260.
UDP-glucose <=> alpha,alpha'-Trehalose 6-phosphate. UDP-glucose + alpha-D-Glucose 6-phosphate <=> UDP + alpha,alpha'-Trehalose 6-phosphate (R02737, EC 2.4.1.15). Catalysed by trehalose 6-phosphate synthase: otsA (HBDW_01990).
alpha,alpha'-Trehalose 6-phosphate <=> alpha,alpha-Trehalose. alpha,alpha'-Trehalose 6-phosphate + H2O <=> alpha,alpha-Trehalose + Orthophosphate (R02778, EC 3.1.3.12). Catalysed by trehalose 6-phosphate phosphatase: otsB (HBDW_01970).
UDP-glucose <=> Cellulose. UDP-glucose + Cellulose <=> UDP + Cellulose (R02889, EC 2.4.1.12). Catalysed by cellulose synthase (UDP-forming): bcsA (HBDW_11700).
Cellobiose <=> D-Glucose. Cellobiose + H2O <=> 2 D-Glucose (R00306, EC 3.2.1.21). Catalysed by beta-glucosidase: bglX.
Cellodextrin <=> Cellobiose. Cellodextrin + (n-2) H2O <=> (n-2) D-Glucose + Cellobiose (R02887, EC 3.2.1.21). Catalysed by beta-glucosidase: bglX.
beta-D-Glucoside <=> D-Glucose. beta-D-Glucoside + H2O <=> D-Glucose + ROH (R03527, EC 3.2.1.21). Catalysed by beta-glucosidase: bglX.
D-Glucuronolactone <=> D-Glucarate. D-Glucuronolactone + NAD+ + 2 H2O <=> D-Glucarate + NADH + H+ (R02957, EC 1.2.1.3). Catalysed by aldehyde dehydrogenase (NAD+): HBDW_09570, HBDW_21910, HBDW_36450, HBDW_45910.
D-Glucarate <=> 5-Dehydro-4-deoxy-D-glucarate. D-Glucarate <=> 5-Dehydro-4-deoxy-D-glucarate + H2O (R02752, EC 4.2.1.40). Catalysed by glucarate dehydratase: gudD (HBDW_09870).
5-Dehydro-4-deoxy-D-glucarate <=> 2,5-Dioxopentanoate. 5-Dehydro-4-deoxy-D-glucarate <=> 2,5-Dioxopentanoate + H2O + CO2 (R02279, EC 4.2.1.41). Catalysed by 5-dehydro-4-deoxyglucarate dehydratase: kdgD (HBDW_32510).
2,5-Dioxopentanoate <=> 2-Oxoglutarate. 2,5-Dioxopentanoate + NAD+ + H2O <=> 2-Oxoglutarate + NADH + H+ (R11768, EC 1.2.1.-). Catalysed by alpha-ketoglutaric semialdehyde dehydrogenase: HBDW_34780.
D-Glucarate <=> 2-Dehydro-3-deoxy-D-glucarate. D-Glucarate <=> 2-Dehydro-3-deoxy-D-glucarate + H2O (R08056, EC 4.2.1.40). Catalysed by glucarate dehydratase: gudD.
2-Dehydro-3-deoxy-L-arabinonate <=> 2,5-Dioxopentanoate. 2-Dehydro-3-deoxy-L-arabinonate <=> 2,5-Dioxopentanoate + H2O (R02278, EC 4.2.1.43). Catalysed by 2-keto-3-deoxy-L-arabinonate dehydratase: HBDW_12620.
L-Arabinono-1,4-lactone <=> L-Arabinonate. L-Arabinono-1,4-lactone + H2O <=> L-Arabinonate (R02526, EC 3.1.1.15). Catalysed by L-arabinonolactonase: HBDW_08520.
L-Arabinonate <=> 2-Dehydro-3-deoxy-L-arabinonate. L-Arabinonate <=> 2-Dehydro-3-deoxy-L-arabinonate + H2O (R02522, EC 4.2.1.25). Catalysed by L-arabonate dehydrase: HBDW_08480, HBDW_34530.
Toluate <=> cis-1,2-Dihydroxy-4-methylcyclohexa-3,5-diene-1-carboxylate. Toluate + Oxygen + NADPH + H+ <=> cis-1,2-Dihydroxy-4-methylcyclohexa-3,5-diene-1-carboxylate + NADP+ (R05291, EC 1.14.12.-). Catalysed by benzoate/toluate 1,2-dioxygenase subunit alpha: HBDW_11870; benzoate/toluate 1,2-dioxygenase subunit beta: benB; benzoate/toluate 1,2-dioxygenase reductase component: HBDW_11890.
cis-1,2-Dihydroxy-4-methylcyclohexa-3,5-diene-1-carboxylate <=> 4-Methylcatechol. cis-1,2-Dihydroxy-4-methylcyclohexa-3,5-diene-1-carboxylate + NADP+ <=> 4-Methylcatechol + CO2 + NADPH + H+ (R05293, EC 1.3.1.67). Catalysed by dihydroxycyclohexadiene carboxylate dehydrogenase: HBDW_11900.
Indole-3-acetaldehyde <=> Indole-3-acetate. Indole-3-acetaldehyde + NAD+ + H2O <=> Indole-3-acetate + NADH + H+ (R02678, EC 1.2.1.3). Catalysed by aldehyde dehydrogenase (NAD+): HBDW_09570, HBDW_21910, HBDW_36450, HBDW_45910.
L-Tryptophan <=> (Indol-3-yl)acetamide. L-Tryptophan + Oxygen <=> (Indol-3-yl)acetamide + CO2 + H2O (R00679, EC 1.13.12.3). Catalysed by tryptophan 2-monooxygenase: HBDW_24190.
(Indol-3-yl)acetamide <=> Indole-3-acetate. (Indol-3-yl)acetamide + H2O <=> Indole-3-acetate + Ammonia (R03096, EC 3.5.1.4, 3.5.1.-). Catalysed by amidase: HBDW_12070, HBDW_12350, HBDW_25290, HBDW_28080; indoleacetamide hydrolase: iaaH (HBDW_24240).
4-Hydroxybenzoyl-CoA <=> 4-Hydroxybenzoate. 4-Hydroxybenzoyl-CoA + H2O <=> 4-Hydroxybenzoate + CoA (R01301, EC 3.1.2.23). Catalysed by 4-hydroxybenzoyl-CoA thioesterase: HBDW_41000.
Phenylacetyl-CoA <=> Phenylacetic acid. Phenylacetyl-CoA + H2O <=> Phenylacetic acid + CoA (R09840, EC 3.1.2.-). Catalysed by acyl-CoA thioesterase: paaI (HBDW_42680).
3-Oxoadipate <=> 2-Maleylacetate. 3-Oxoadipate + NAD+ <=> 2-Maleylacetate + NADH + H+ (R02988, EC 1.3.1.32). Catalysed by maleylacetate reductase: HBDW_38110.
3-Oxoadipate <=> 2-Maleylacetate. 3-Oxoadipate + NADP+ <=> 2-Maleylacetate + NADPH + H+ (R02989, EC 1.3.1.32). Catalysed by maleylacetate reductase: HBDW_38110.
3-Hydroxyanthranilate <=> Cinnavalininate. 2 3-Hydroxyanthranilate + 4 Oxygen <=> Cinnavalininate + 2 Superoxide + 2 Hydrogen peroxide + 2 H+ (R02670, EC 1.11.1.21). Catalysed by catalase-peroxidase: katG.
Nicotinate D-ribonucleotide <=> Nicotinate. Nicotinate D-ribonucleotide + Diphosphate + ADP + Orthophosphate <=> Nicotinate + 5-Phospho-alpha-D-ribose 1-diphosphate + ATP + H2O + H+ (R01724, EC 6.3.4.21). Catalysed by nicotinate phosphoribosyltransferase: pncB (HBDW_15120).
Nicotinate D-ribonucleotide <=> Nicotinate D-ribonucleoside. Nicotinate D-ribonucleotide + H2O <=> Nicotinate D-ribonucleoside + Orthophosphate (R03346, EC 3.1.3.5). Catalysed by 5'-nucleotidase: HBDW_43730; 5'/3'-nucleotidase: surE.
NAD+ <=> NADP+. ATP + NAD+ <=> ADP + NADP+ (R00104, EC 2.7.1.23). Catalysed by NAD+ kinase: HBDW_05880.
NAD+ <=> NADP+. NADPH + NAD+ + H+ <=> NADP+ + NADH + H+ (R13176, EC 7.1.1.1). Catalysed by proton-translocating NAD(P)+ transhydrogenase subunit alpha: HBDW_06790, HBDW_06810, HBDW_36460; proton-translocating NAD(P)+ transhydrogenase subunit beta: HBDW_06820, pntB (HBDW_36470).
dGDP <=> dGTP. dGTP + Pyruvate <=> dGDP + Phosphoenolpyruvate (R01858, EC 2.7.1.40). Catalysed by pyruvate kinase: pyk.
dGDP <=> dGMP. ATP + dGMP <=> ADP + dGDP (R02090, EC 2.7.4.8). Catalysed by guanylate kinase: gmk.
dCDP <=> dCMP. ATP + dCMP <=> ADP + dCDP (R01665, EC 2.7.4.25). Catalysed by CMP/dCMP kinase: cmk.
L-Alanine <=> D-Alanine (R00401, EC 5.1.1.1). Catalysed by alanine racemase: alr (HBDW_20840).
(1R,6S)-1,6-Dihydroxycyclohexa-2,4-diene-1-carboxylate <=> Benzoate. Benzoate + NADPH + H+ + Oxygen <=> (1R,6S)-1,6-Dihydroxycyclohexa-2,4-diene-1-carboxylate + NADP+ (R05622, EC 1.14.12.10). Catalysed by benzoate/toluate 1,2-dioxygenase subunit alpha: HBDW_11870; benzoate/toluate 1,2-dioxygenase subunit beta: benB; benzoate/toluate 1,2-dioxygenase reductase component: HBDW_11890.
Formate <=> CO2. Formate + NAD+ <=> H+ + CO2 + NADH (R00519, EC 1.17.1.9). Catalysed by formate dehydrogenase major subunit: fdhF (HBDW_13740); formate dehydrogenase iron-sulfur subunit: HBDW_13730; formate dehydrogenase subunit delta: HBDW_13760; formate dehydrogenase subunit gamma: HBDW_13720.
4-Guanidinobutanamide <=> 4-Guanidinobutanoate. 4-Guanidinobutanamide + H2O <=> 4-Guanidinobutanoate + Ammonia (R03180, EC 3.5.1.4). Catalysed by amidase: HBDW_12070, HBDW_12350, HBDW_25290, HBDW_28080.
4-Guanidinobutanoate <=> 4-Aminobutanoate. 4-Guanidinobutanoate + H2O <=> 4-Aminobutanoate + Urea (R01990, EC 3.5.3.7). Catalysed by guanidinobutyrase: speB (HBDW_30500).
D-Arginine <=> 5-Guanidino-2-oxopentanoate. D-Arginine + 2-Oxo acid <=> 5-Guanidino-2-oxopentanoate + D-Amino acid (R02924, EC 2.6.1.21). Catalysed by D-alanine transaminase: HBDW_49070.
Indole <=> L-Tryptophan. L-Serine + Indole <=> L-Tryptophan + H2O (R00674, EC 4.2.1.20). Catalysed by tryptophan synthase alpha chain: trpA; tryptophan synthase beta chain: trpB.
Pyridoxal phosphate <=> Pyridoxamine phosphate. Pyridoxamine phosphate + H2O + Oxygen <=> Pyridoxal phosphate + Ammonia + Hydrogen peroxide (R00277, EC 1.4.3.5). Catalysed by pyridoxamine 5'-phosphate oxidase: pdxH, HBDW_40700.
D-Gluconic acid <=> D-Glucono-1,5-lactone. D-Glucono-1,5-lactone + H2O <=> D-Gluconic acid (R01519, EC 3.1.1.17). Catalysed by gluconolactonase: HBDW_15640.
D-Gluconic acid <=> 6-Phospho-D-gluconate. ATP + D-Gluconic acid <=> ADP + 6-Phospho-D-gluconate (R01737, EC 2.7.1.12). Catalysed by gluconokinase: gntK (HBDW_09040).
Thymine <=> Thymidine. Thymidine + Orthophosphate <=> Thymine + 2-Deoxy-D-ribose 1-phosphate (R01570, EC 2.4.2.2). Catalysed by purine/pyrimidine-nucleoside phosphorylase: HBDW_13270.
dTTP <=> dTMP. dTTP + H2O <=> dTMP + Diphosphate (R11323, EC 3.6.1.-). Catalysed by nucleoside triphosphate pyrophosphatase: HBDW_36710.
Thymidine <=> dTMP. dTMP + H2O <=> Thymidine + Orthophosphate (R01569, EC 3.1.3.5). Catalysed by 5'-nucleotidase: HBDW_43730; 5'/3'-nucleotidase: surE.
7,8-Diaminononanoate <=> 8-Amino-7-(carboxyamino)nonanoate. 7,8-Diaminononanoate + CO2 <=> 8-Amino-7-(carboxyamino)nonanoate (R12933, EC 6.3.3.3). Catalysed by dethiobiotin synthetase: bioD.
Pimeloyl-CoA <=> 6-Carboxyhex-2-enoyl-CoA. Pimeloyl-CoA + NAD+ <=> 6-Carboxyhex-2-enoyl-CoA + NADH + H+ (R05311, EC 1.3.1.62). Catalysed by pimeloyl-CoA dehydrogenase large subunit: HBDW_09690; pimeloyl-CoA dehydrogenase small subunit: HBDW_09680.
3-Hydroxypimeloyl-CoA <=> 3-Oxopimeloyl-CoA. 3-Hydroxypimeloyl-CoA + NAD+ <=> 3-Oxopimeloyl-CoA + NADH + H+ (R05305, EC 1.1.1.35). Catalysed by 3-hydroxyacyl-CoA dehydrogenase: HBDW_02160, HBDW_09710.
3-Oxopimeloyl-CoA <=> Glutaryl-CoA. 3-Oxopimeloyl-CoA + CoA <=> Glutaryl-CoA + Acetyl-CoA (R05586, EC 2.3.1.16). Catalysed by acetyl-CoA acyltransferase: HBDW_02170, HBDW_09700.
Biotin <=> Biotinyl-5'-AMP. ATP + Biotin <=> Diphosphate + Biotinyl-5'-AMP (R01074, EC 6.3.4.15). Catalysed by BirA family transcriptional regulator, biotin operon repressor / biotin---[acetyl-CoA-carboxylase] ligase: HBDW_44440.
Biotinyl-5'-AMP <=> Holo-[carboxylase]. Biotinyl-5'-AMP + Apo-[carboxylase] <=> AMP + Holo-[carboxylase] (R05145, EC 6.3.4.15). Catalysed by BirA family transcriptional regulator, biotin operon repressor / biotin---[acetyl-CoA-carboxylase] ligase: HBDW_44440.
(S)-Allantoin <=> (R)(-)-Allantoin (R03925, EC 5.1.99.3). Catalysed by allantoin racemase: HBDW_43980.
Allantoate <=> (S)-Ureidoglycine. Allantoate + H2O <=> (S)-Ureidoglycine + Ammonia + CO2 (R02423, EC 3.5.3.9). Catalysed by allantoate deiminase: HBDW_46830.
Urea <=> Urea-1-carboxylate. ATP + Urea + HCO3- <=> ADP + Orthophosphate + Urea-1-carboxylate (R00774, EC 6.3.4.6). Catalysed by urea/guanidine carboxylase: uca (HBDW_46130).
Urea-1-carboxylate <=> CO2. Urea-1-carboxylate + H2O <=> 2 CO2 + 2 Ammonia (R00005, EC 3.5.1.54). Catalysed by allophanate hydrolase: atzF (HBDW_13120), atzF (HBDW_46120).
Urea <=> HCO3-. Urea + 2 H2O <=> HCO3- + 2 Ammonia (R13420, EC 3.5.1.5). Catalysed by urease subunit alpha: ureC (HBDW_48300); urease subunit beta: HBDW_48310; urease subunit gamma: HBDW_48320.
HCO3- <=> CO2. HCO3- + H+ <=> CO2 + H2O (R10092, EC 4.2.1.1). Catalysed by carbonic anhydrase: HBDW_34880.
Maltose <=> D-Glucose. Maltose + H2O <=> 2 D-Glucose (R00028, EC 3.2.1.20). Catalysed by alpha-glucosidase: HBDW_47260.
Maltose <=> D-Glucose. Amylose + n D-Glucose <=> n Maltose (R05196, EC 2.4.1.25). Catalysed by 4-alpha-glucanotransferase: malQ.
Tetrahydrobiopterin <=> 4a-Hydroxytetrahydrobiopterin. L-Phenylalanine + Tetrahydrobiopterin + Oxygen <=> L-Tyrosine + 4a-Hydroxytetrahydrobiopterin (R07211, EC 1.14.16.1). Catalysed by phenylalanine-4-hydroxylase: phhA.
4a-Hydroxytetrahydrobiopterin <=> Dihydrobiopterin. 4a-Hydroxytetrahydrobiopterin <=> Dihydrobiopterin + H2O (R04734, EC 4.2.1.96). Catalysed by 4a-hydroxytetrahydrobiopterin dehydratase: HBDW_13320.
Tetrahydrobiopterin <=> 7,8-Dihydrobiopterin. Tetrahydrobiopterin + NADP+ <=> 7,8-Dihydrobiopterin + NADPH + H+ (R11765, EC 1.5.1.3). Catalysed by dihydrofolate reductase: HBDW_35800.
O-Acetyl-L-serine <=> S-Sulfo-L-cysteine. O-Acetyl-L-serine + Thiosulfate <=> S-Sulfo-L-cysteine + Acetate (R03132, EC 2.5.1.144). Catalysed by S-sulfo-L-cysteine synthase (O-acetyl-L-serine-dependent): cysM (HBDW_07950).
Naringenin <=> Naringenin 7-O-beta-D-glucoside. Naringenin 7-O-beta-D-glucoside + H2O <=> Naringenin + beta-D-Glucose (R13081, EC 3.2.1.21). Catalysed by beta-glucosidase: bglX.
Tyramine <=> 4-Hydroxyphenylacetaldehyde. Tyramine + H2O + Oxygen <=> 4-Hydroxyphenylacetaldehyde + Ammonia + Hydrogen peroxide (R02382, EC 1.4.3.21). Catalysed by primary-amine oxidase: tynA.
1,3-Diaminopropane <=> 3-Aminopropanal. 1,3-Diaminopropane + Oxygen + H2O <=> 3-Aminopropanal + Ammonia + Hydrogen peroxide (R03139, EC 1.4.3.21). Catalysed by primary-amine oxidase: tynA.
(S)-4-Hydroxymandelonitrile <=> Dhurrin. Dhurrin + H2O <=> (S)-4-Hydroxymandelonitrile + beta-D-Glucose (R10035, EC 3.2.1.21). Catalysed by beta-glucosidase: bglX.
Reduced FMN <=> FMN. Reduced FMN + NADP+ <=> FMN + NADPH + H+ (R05706, EC 1.5.1.38). Catalysed by FMN reductase: msuE, ssuE.
Reduced FMN <=> Dimethylbenzimidazole. Reduced FMN + Oxygen <=> Dimethylbenzimidazole + D-Erythrose 4-phosphate + H2O (R09083, EC 1.13.11.79). Catalysed by 5,6-dimethylbenzimidazole synthase: bluB (HBDW_28250).
Reduced FMN <=> Prenylated FMNH2. Dimethylallyl phosphate + Reduced FMN <=> Prenylated FMNH2 + Orthophosphate (R11225, EC 2.5.1.129). Catalysed by flavin prenyltransferase: HBDW_40590.
S-(Hydroxymethyl)glutathione <=> S-Formylglutathione. S-(Hydroxymethyl)glutathione + NAD+ <=> S-Formylglutathione + NADH + H+ (R06983, EC 1.1.1.284). Catalysed by S-(hydroxymethyl)glutathione dehydrogenase / alcohol dehydrogenase: HBDW_28870.
S-Formylglutathione <=> Formate. S-Formylglutathione + H2O <=> Formate + Glutathione (R00527, EC 3.1.2.12). Catalysed by S-formylglutathione hydrolase: fghA (HBDW_28860).
D-Galacturonate <=> D-Galactaro-1,5-lactone. D-Galacturonate + NAD+ <=> D-Galactaro-1,5-lactone + NADH + H+ (R10841, EC 1.1.1.203). Catalysed by uronate dehydrogenase: HBDW_47450.
Molybdoenzyme molybdenum cofactor <=> Guanylyl molybdenum cofactor. Molybdoenzyme molybdenum cofactor + GTP <=> Guanylyl molybdenum cofactor + Diphosphate (R11581, EC 2.7.7.77). Catalysed by molybdenum cofactor guanylyltransferase: mobA (HBDW_17460).
Molybdoenzyme molybdenum cofactor <=> Cytidylyl molybdenum cofactor. Molybdoenzyme molybdenum cofactor + CTP <=> Cytidylyl molybdenum cofactor + Diphosphate (R11582, EC 2.7.7.76). Catalysed by molybdenum cofactor cytidylyltransferase: HBDW_12000.
Dopamine <=> 3,4-Dihydroxyphenylacetaldehyde. Dopamine + H2O + Oxygen <=> 3,4-Dihydroxyphenylacetaldehyde + Ammonia + Hydrogen peroxide (R04300, EC 1.4.3.21). Catalysed by primary-amine oxidase: tynA.
5-Oxoproline <=> L-Glutamate. ATP + 5-Oxoproline + 2 H2O <=> ADP + Orthophosphate + L-Glutamate (R00251, EC 3.5.2.9). Catalysed by 5-oxoprolinase (ATP-hydrolysing) subunit A: pxpA (HBDW_16280), HBDW_42470; 5-oxoprolinase (ATP-hydrolysing) subunit B: pxpB (HBDW_16300); 5-oxoprolinase (ATP-hydrolysing) subunit C: HBDW_16290.
Propanoate <=> Propanoyl-CoA. ATP + Propanoate + CoA <=> AMP + Diphosphate + Propanoyl-CoA (R00925, EC 6.2.1.1, 6.2.1.17). Catalysed by acetyl-CoA synthetase: HBDW_00180, acs; propionyl-CoA synthetase: HBDW_32250.
Propanoate <=> Propanoyl phosphate. ATP + Propanoate <=> ADP + Propanoyl phosphate (R01353, EC 2.7.2.1). Catalysed by acetate kinase: HBDW_02260.
myo-Inositol 4-phosphate <=> myo-Inositol. myo-Inositol 4-phosphate + H2O <=> myo-Inositol + Orthophosphate (R01186, EC 3.1.3.25). Catalysed by myo-inositol-1(or 4)-monophosphatase: HBDW_15900.
Glycerone <=> Glycerone phosphate. Phosphoenolpyruvate + Glycerone <=> Pyruvate + Glycerone phosphate (R01012, EC 2.7.1.121). Catalysed by phosphoenolpyruvate---glycerone phosphotransferase subunit DhaK: HBDW_09100; phosphoenolpyruvate---glycerone phosphotransferase subunit DhaL: dhaL (HBDW_09090).
4-Aminobutyraldehyde <=> 4-Aminobutanoate. 4-Aminobutyraldehyde + NADP+ + H2O <=> 4-Aminobutanoate + NADPH + H+ (R01986, EC 1.2.1.3). Catalysed by aldehyde dehydrogenase (NAD+): HBDW_09570, HBDW_21910, HBDW_36450, HBDW_45910.
4-Aminobutyraldehyde <=> 4-Aminobutanoate. 4-Aminobutyraldehyde + NAD+ + H2O <=> 4-Aminobutanoate + NADH + H+ (R02549, EC 1.2.1.3). Catalysed by aldehyde dehydrogenase (NAD+): HBDW_09570, HBDW_21910, HBDW_36450, HBDW_45910.
N-Methylputrescine <=> 1-Methylpyrrolinium. N-Methylputrescine + Oxygen + H+ <=> 1-Methylpyrrolinium + Hydrogen peroxide + Ammonia (R04027, EC 1.4.3.21). Catalysed by primary-amine oxidase: tynA.
Putrescine <=> 4-Aminobutyraldehyde. Putrescine + Pyruvate <=> 4-Aminobutyraldehyde + L-Alanine (R08714, EC 2.6.1.113). Catalysed by putrescine---pyruvate transaminase: HBDW_25010.
3,4-Dihydroxymandelaldehyde <=> 3,4-Dihydroxyphenylethyleneglycol. 3,4-Dihydroxyphenylethyleneglycol + NAD+ <=> 3,4-Dihydroxymandelaldehyde + NADH + H+ (R04880, EC 1.1.1.1). Catalysed by S-(hydroxymethyl)glutathione dehydrogenase / alcohol dehydrogenase: HBDW_28870; alcohol dehydrogenase, propanol-preferring: adhP; alcohol dehydrogenase: HBDW_36440.
L-Glutamate 5-semialdehyde <=> L-Glutamate. L-Glutamate 5-semialdehyde + NAD+ + H2O <=> L-Glutamate + NADH + H+ (R00245, EC 1.2.1.88). Catalysed by RHH-type transcriptional regulator, proline utilization regulon repressor / proline dehydrogenase / delta 1-pyrroline-5-carboxylate dehydrogenase: putA.
Parapyruvate <=> Pyruvate. Parapyruvate <=> 2 Pyruvate (R00008, EC 4.1.3.17). Catalysed by 4-hydroxy-4-methyl-2-oxoglutarate aldolase: ligK (HBDW_12260).
Galactitol <=> D-Tagatose. Galactitol + NAD+ <=> D-Tagatose + NADH + H+ (R02928, EC 1.1.1.16). Catalysed by galactitol 2-dehydrogenase / sorbitol dehydrogenase: HBDW_22250.
D-Galactose <=> D-Galactono-1,4-lactone. D-Galactose + NAD+ <=> D-Galactono-1,4-lactone + NADH + H+ (R01094, EC 1.1.1.48). Catalysed by D-galactose 1-dehydrogenase: HBDW_28850.
D-Galactose <=> D-Galactono-1,4-lactone. D-Galactose + NADP+ <=> D-Galactono-1,4-lactone + NADPH + H+ (R01097, EC 1.1.1.48). Catalysed by D-galactose 1-dehydrogenase: HBDW_28850.
sn-Glycerol 3-phosphate <=> Glycerone phosphate. sn-Glycerol 3-phosphate + NAD+ <=> Glycerone phosphate + NADH + H+ (R00842, EC 1.1.1.94). Catalysed by glycerol-3-phosphate dehydrogenase (NAD(P)+): HBDW_01570.
sn-Glycerol 3-phosphate <=> Glycerone phosphate. sn-Glycerol 3-phosphate + NADP+ <=> Glycerone phosphate + NADPH + H+ (R00844, EC 1.1.1.94). Catalysed by glycerol-3-phosphate dehydrogenase (NAD(P)+): HBDW_01570.
sn-Glycerol 3-phosphate <=> Glycerol. ATP + Glycerol <=> ADP + sn-Glycerol 3-phosphate (R00847, EC 2.7.1.30). Catalysed by glycerol kinase: glpK (HBDW_07870).
sn-Glycerol 3-phosphate <=> Glycerone phosphate. sn-Glycerol 3-phosphate + FAD <=> Glycerone phosphate + FADH2 (R00848, EC 1.1.5.3). Catalysed by glycerol-3-phosphate dehydrogenase: glpD (HBDW_07800).
sn-Glycerol 3-phosphate <=> 1-Acyl-sn-glycerol 3-phosphate. Acyl phosphate + sn-Glycerol 3-phosphate <=> 1-Acyl-sn-glycerol 3-phosphate + Orthophosphate (R12241, EC 2.3.1.275). Catalysed by acyl phosphate:glycerol-3-phosphate acyltransferase: plsY (HBDW_07360).
N-Acetyl-D-glucosamine 6-phosphate <=> D-Glucosamine 6-phosphate. N-Acetyl-D-glucosamine 6-phosphate + H2O <=> D-Glucosamine 6-phosphate + Acetate (R02059, EC 3.5.1.25). Catalysed by N-acetylglucosamine-6-phosphate deacetylase: nagA (HBDW_46980).
1-Aminocyclopropane-1-carboxylate <=> 2-Oxobutanoate. 1-Aminocyclopropane-1-carboxylate + H2O <=> 2-Oxobutanoate + Ammonia (R00997, EC 3.5.99.7). Catalysed by 1-aminocyclopropane-1-carboxylate deaminase: HBDW_32960.
Pectate <=> D-Galacturonate. Pectate + H2O <=> D-Galacturonate + Pectate (R01982, EC 3.2.1.15). Catalysed by polygalacturonase: HBDW_14440.
Phosphatidylethanolamine <=> Phosphatidate. Phosphatidylethanolamine + H2O <=> Ethanolamine + Phosphatidate (R02051, EC 3.1.4.4). Catalysed by phospholipase D1/2: HBDW_26550.
Ethanolamine <=> Acetaldehyde. Ethanolamine <=> Acetaldehyde + Ammonia (R00749, EC 4.3.1.7). Catalysed by ethanolamine ammonia-lyase large subunit: HBDW_26980; ethanolamine ammonia-lyase small subunit: eutC (HBDW_26970).
CDP-diacylglycerol <=> Phosphatidylglycerophosphate. CDP-diacylglycerol + sn-Glycerol 3-phosphate <=> CMP + Phosphatidylglycerophosphate (R01801, EC 2.7.8.5). Catalysed by CDP-diacylglycerol---glycerol-3-phosphate 3-phosphatidyltransferase: pgsA (HBDW_18190).
Cardiolipin <=> Phosphatidylglycerol. 2 Phosphatidylglycerol <=> Cardiolipin + Glycerol (R07390, EC 2.7.8.-). Catalysed by cardiolipin synthase A/B: HBDW_02080, cls (HBDW_09290).
D-Glucose 6-phosphate <=> D-Glucose. ATP + D-Glucose <=> ADP + D-Glucose 6-phosphate (R00299, EC 2.7.1.2). Catalysed by glucokinase: HBDW_36890.
D-Glucose 6-phosphate <=> D-Fructose 6-phosphate (R00771, EC 5.3.1.9). Catalysed by glucose-6-phosphate isomerase: pgi.
D-Ornithine <=> 5-Amino-2-oxopentanoic acid. D-Ornithine + 2-Oxo acid <=> 5-Amino-2-oxopentanoic acid + D-Amino acid (R02459, EC 2.6.1.21). Catalysed by D-alanine transaminase: HBDW_49070.
Glutathione <=> Cys-Gly. Glutathione + H2O <=> Cys-Gly + L-Glutamate (R00494, EC 3.4.19.13). Catalysed by gamma-glutamyltranspeptidase / glutathione hydrolase: ggt (HBDW_09020), HBDW_17070.
Cys-Gly <=> Glycine + L-Cysteine. Cys-Gly + H2O <=> L-Cysteine + Glycine (R00899, EC 3.4.11.1, 3.4.11.2). Catalysed by leucyl aminopeptidase: HBDW_32170; aminopeptidase N: pepN (HBDW_36570).
Glutathione <=> (5-L-Glutamyl)-L-amino acid. Glutathione + L-Amino acid <=> Cys-Gly + (5-L-Glutamyl)-L-amino acid (R01262, EC 2.3.2.2). Catalysed by gamma-glutamyltranspeptidase / glutathione hydrolase: ggt, HBDW_17070.
Glutathione <=> R-S-Glutathione. RX + Glutathione <=> Halide + R-S-Glutathione (R03522, EC 2.5.1.18). Catalysed by glutathione S-transferase: HBDW_06170, HBDW_15730, HBDW_44220, HBDW_47100, yfcF (HBDW_47380).
R-S-Glutathione <=> R-S-Cysteinylglycine. R-S-Glutathione + H2O <=> R-S-Cysteinylglycine + L-Glutamate (R03916, EC 2.3.2.2). Catalysed by gamma-glutamyltranspeptidase / glutathione hydrolase: ggt, HBDW_17070.
R-S-Cysteinylglycine <=> S-Substituted L-cysteine. R-S-Cysteinylglycine + H2O <=> S-Substituted L-cysteine + Glycine (R04951, EC 3.4.11.1, 3.4.11.2). Catalysed by leucyl aminopeptidase: HBDW_32170; aminopeptidase N: pepN.
Glutathione disulfide <=> Glutathione. 2 Glutathione + NADP+ <=> Glutathione disulfide + NADPH + H+ (R00115, EC 1.8.1.7). Catalysed by glutathione reductase (NADPH): gorA (HBDW_34150).
Glutathione <=> 5-Oxoproline + Cys-Gly. Glutathione <=> Cys-Gly + 5-Oxoproline (R11861, EC 4.3.2.7). Catalysed by glutathione-specific gamma-glutamylcyclotransferase: HBDW_33280.
Glutathione disulfide <=> Glutathione. Hydrogen peroxide + 2 Glutathione <=> Glutathione disulfide + 2 H2O (R00274, EC 1.11.1.9). Catalysed by glutathione peroxidase: HBDW_38900.
Glutathione disulfide <=> Glutathione. 2 Glutathione + ROOH <=> Glutathione disulfide + H2O + ROH (R12578, EC 1.11.1.27). Catalysed by glutaredoxin/glutathione-dependent peroxiredoxin: HBDW_03070.
L-Fucono-1,5-lactone <=> L-Fuconate. L-Fucono-1,5-lactone + H2O <=> L-Fuconate (R10689, EC 3.1.1.120). Catalysed by L-fucono-1,5-lactonase: HBDW_08600, HBDW_46480.
Nitroalkane <=> Nitrite. Ethylnitronate + Oxygen + Reduced FMN <=> Acetaldehyde + Nitrite + FMN + H2O (R00025, EC 1.13.12.16). Catalysed by nitronate monooxygenase: HBDW_35750, HBDW_48580.
Peptide <=> L-Proline. Peptide + H2O <=> L-Proline + Peptide (R00135, EC 3.4.11.5). Catalysed by proline iminopeptidase: pip (HBDW_32940).
(R)-Malate <=> Pyruvate. (R)-Malate + NAD+ <=> Pyruvate + CO2 + NADH + H+ (R00215, EC 1.1.1.83). Catalysed by tartrate dehydrogenase/decarboxylase / D-malate dehydrogenase: HBDW_13660, HBDW_34350.
4-Carboxy-4-hydroxy-2-oxoadipate <=> Oxaloacetate. 4-Carboxy-4-hydroxy-2-oxoadipate <=> Oxaloacetate + Pyruvate (R00350, EC 4.1.3.17). Catalysed by 4-hydroxy-4-methyl-2-oxoglutarate aldolase: ligK.
4-Hydroxy-2-oxoglutarate <=> Glyoxylate. 4-Hydroxy-2-oxoglutarate <=> Pyruvate + Glyoxylate (R00470, EC 4.1.3.42). Catalysed by 2-dehydro-3-deoxyphosphogluconate aldolase / (4S)-4-hydroxy-2-oxoglutarate aldolase: HBDW_09220.
L-Asparagine <=> L-Aspartate. L-Asparagine + H2O <=> L-Aspartate + Ammonia (R00485, EC 3.5.1.1). Catalysed by L-asparaginase: HBDW_40350, HBDW_44560; L-asparaginase / beta-aspartyl-peptidase: HBDW_16960.
Formamide <=> Ammonia. Formamide + H2O <=> Formate + Ammonia (R00524, EC 3.5.1.49). Catalysed by formamidase: HBDW_28070.
ITP <=> IMP. ITP + H2O <=> IMP + Diphosphate (R00720, EC 3.6.1.66). Catalysed by XTP/dITP diphosphohydrolase: rdgB.
ITP <=> IDP. ATP + IDP <=> ADP + ITP (R00722, EC 2.7.4.6). Catalysed by nucleoside-diphosphate kinase: ndk.
Ethanol <=> Acetaldehyde. Ethanol + NADP+ <=> Acetaldehyde + NADPH + H+ (R00746, EC 1.1.1.2). Catalysed by alcohol dehydrogenase (NADP+): HBDW_46320.
Ethanol <=> Acetaldehyde. Ethanol + NAD+ <=> Acetaldehyde + NADH + H+ (R00754, EC 1.1.1.1). Catalysed by S-(hydroxymethyl)glutathione dehydrogenase / alcohol dehydrogenase: HBDW_28870; alcohol dehydrogenase, propanol-preferring: adhP; alcohol dehydrogenase: HBDW_36440.

Name of this pathway: Metabolic pathways - Herbaspirillum sp. DW155
KEGG pathway hew01100
